SRR9220007.asm1 (Gibbons-Lab/2021_microbiome_course_data): Thiamine metabolism
Organism: an organism or community that the file does not name
5 reactions and 4 genes.
The model file names no subsystems; reactions are grouped by the subsystem or pathway that their identifiers have in BiGG, VMH, KEGG or MetaCyc, so a group may be only a fragment of its pathway.

reaction | equation | compartment | EC | gene rule | PMID
AHMMPS: 4 amino 5 hydroxymethyl 2 methylpyrimidine synthetase | 5-amino-1-(5-phospho-D-ribosyl)imidazole + 2 H+ → 4-Amino-5-hydroxymethyl-2-methylpyrimidine + Glycolaldehyde + Phosphate | cytosol | - | k141_5_346 | -
THMP: Thiamin phosphatase | H2O + Thiamin monophosphate → Phosphate + Thiamin | cytosol | 3.1.3.2 | - | -
TMDPK: Thiamine diphosphokinase | ATP + Thiamin → AMP + H+ + Thiamine diphosphate | cytosol | 2.7.6.2 | k141_26_106 | -
TMN: Thiaminase | H2O + Thiamin → 4-Amino-5-hydroxymethyl-2-methylpyrimidine + 4-Methyl-5-(2-hydroxyethyl)-thiazole + H+ | cytosol | 3.5.99.2 | k141_26_213 | -
THZSN_1: Thiazole synthesis from xylulose | L-Cysteine + 1-deoxy-D-xylulose + Oxidized ferredoxin + L-Tyrosine → 4-Hydroxy-benzyl alcohol + 4-Methyl-5-(2-hydroxyethyl)-thiazole + CO2 + Reduced ferredoxin + H2O + 2 H+ + Ammonium + Pyruvate | cytosol | - | k141_22_126 | -

Genes: k141_5_346, k141_22_126, k141_26_106, k141_26_213